One subsystem of Male whole body metabolic reconstruction, Harvey. (Digital-Metabolic-Twin-Centre/gpuGEM), a genome-scale metabolic model of Homo sapiens: 47122 reactions and 439 genes (part 168 of 230).
The model file names no subsystems; reactions are grouped by the subsystem or pathway that their identifiers have in BiGG, VMH, KEGG or MetaCyc, so a group may be only a fragment of its pathway.

reaction | equation | compartment | EC | gene rule | PMID
SI_EX_xoltri24[luSI]_[luLI] | xoltri24 [luSI] → xoltri24 [luLI] | several | - | - | -
Colon_EX_xoltri24[luC]_[luLI] | xoltri24 [luLI] → Colon_xoltri24 [luC] | several | - | - | -
LI_EX_xoltri24[luLI]_[fe] | xoltri24 [luLI] → xoltri24 [fe] | several | - | - | -
Liver_XOLTRI27tc | Liver_xoltri27 [endoplasmic reticulum] ⇌ Liver_xoltri27 [cytosol] | several | - | - | -
Liver_XOLTRI27te | Liver_xoltri27 [cytosol] ⇌ Liver_xoltri27 [extracellular space] | several | - | - | -
Liver_EX_xoltri27(e)_[bc] | Liver_xoltri27 [extracellular space] ⇌ xoltri27 [bc] | several | - | - | -
Spleen_EX_xoltri27(e)_[bc] | Spleen_xoltri27 [extracellular space] ⇌ xoltri27 [bc] | several | - | - | -
BBB_XOLTRI27[CSF]upt | xoltri27 [bc] → xoltri27 [csf] | several | - | - | -
Brain_EX_xoltri27(e)_[csf] | Brain_xoltri27 [extracellular space] ⇌ xoltri27 [csf] | several | - | - | -
BBB_XOLTRI27[CSF]exp | xoltri27 [csf] → xoltri27 [bc] | several | - | - | -
Muscle_EX_xoltri27(e)_[bc] | Muscle_xoltri27 [extracellular space] ⇌ xoltri27 [bc] | several | - | - | -
Skin_EX_xoltri27(e)_[bc] | Skin_xoltri27 [extracellular space] ⇌ xoltri27 [bc] | several | - | - | -
Adipocytes_EX_xoltri27(e)_[bc] | Adipocytes_xoltri27 [extracellular space] ⇌ xoltri27 [bc] | several | - | - | -
Retina_EX_xoltri27(e)_[bc] | Retina_xoltri27 [extracellular space] ⇌ xoltri27 [bc] | several | - | - | -
Heart_EX_xoltri27(e)_[bc] | Heart_xoltri27 [extracellular space] ⇌ xoltri27 [bc] | several | - | - | -
Agland_EX_xoltri27(e)_[bc] | Agland_xoltri27 [extracellular space] ⇌ xoltri27 [bc] | several | - | - | -
Urinarybladder_EX_xoltri27(e)_[bc] | Urinarybladder_xoltri27 [extracellular space] ⇌ xoltri27 [bc] | several | - | - | -
Thyroidgland_EX_xoltri27(e)_[bc] | Thyroidgland_xoltri27 [extracellular space] ⇌ xoltri27 [bc] | several | - | - | -
Pthyroidgland_EX_xoltri27(e)_[bc] | Pthyroidgland_xoltri27 [extracellular space] ⇌ xoltri27 [bc] | several | - | - | -
Testis_EX_xoltri27(e)_[bc] | Testis_xoltri27 [extracellular space] ⇌ xoltri27 [bc] | several | - | - | -
Bcells_EX_xoltri27(e)_[bc] | Bcells_xoltri27 [extracellular space] ⇌ xoltri27 [bc] | several | - | - | -
Platelet_EX_xoltri27(e)_[bc] | Platelet_xoltri27 [extracellular space] ⇌ xoltri27 [bc] | several | - | - | -
RBC_EX_xoltri27(e)_[bc] | RBC_xoltri27 [extracellular space] ⇌ xoltri27 [bc] | several | - | - | -
Kidney_EX_xoltri27(e)_[bc] | xoltri27 [bc] → Kidney_xoltri27 [extracellular space] | several | - | - | -
Kidney_EX_xoltri27(e)_[bcK] | Kidney_xoltri27 [extracellular space] → Kidney_xoltri27 [bcK] | several | - | - | -
Kidney_EX_xoltri27[bcK]_[bc] | Kidney_xoltri27 [bcK] → xoltri27 [bc] | several | - | - | -
Gall_EX_xoltri27(e)_[bc] | xoltri27 [bc] → Gall_xoltri27 [extracellular space] | several | - | - | -
Gall_XOLTRI27te | Gall_xoltri27 [cytosol] ⇌ Gall_xoltri27 [extracellular space] | several | - | - | -
Kidney_EX_xoltri27(e)_[u] | Kidney_xoltri27 [extracellular space] → xoltri27 [compartment u] | several | - | - | -
Scord_EX_xoltri27(e)_[csf] | Scord_xoltri27 [extracellular space] ⇌ xoltri27 [csf] | several | - | - | -
Liver_XOLTRI27te[bdL] | Liver_xoltri27 [cytosol] ⇌ Liver_xoltri27 [bdL] | several | - | - | -
Liver_EX_xoltri27[bdL]_[bd] | Liver_xoltri27 [bdL] → xoltri27 [bd] | several | - | - | -
Gall_EX_xoltri27[bdG]_[bd] | Gall_xoltri27 [bdG] ⇌ xoltri27 [bd] | several | - | - | -
BileDuct_EX_xoltri27[bd]_[luSI] | xoltri27 [bd] → xoltri27 [luSI] | several | - | - | - Closed in the default model.
SI_EX_xoltri27[luSI]_[luLI] | xoltri27 [luSI] → xoltri27 [luLI] | several | - | - | -
Colon_EX_xoltri27[luC]_[luLI] | xoltri27 [luLI] → Colon_xoltri27 [luC] | several | - | - | -
LI_EX_xoltri27[luLI]_[fe] | xoltri27 [luLI] → xoltri27 [fe] | several | - | - | -
Liver_XOLTRIOLtm | Liver_xoltriol [cytosol] ⇌ Liver_xoltriol [mitochondrion] | several | - | - | -
Liver_XSERtg | Liver_xser [endoplasmic reticulum] → Liver_xser [Golgi apparatus] | several | - | - | -
Liver_XYLtly | Liver_xyl_D [compartment l] → Liver_xyl_D [cytosol] | several | - | - | -
Liver_r0801 | Liver_gtp [cytosol] + Liver_gdp [mitochondrion] ⇌ Liver_gdp [cytosol] + Liver_gtp [mitochondrion] | several | - | SLC25A6 | -
Liver_GDPtg | Liver_gdp [cytosol] ⇌ Liver_gdp [Golgi apparatus] | several | - | - | -
Liver_r0818 | Liver_dump [mitochondrion] → Liver_dump [cytosol] | several | - | - | -
Liver_r0840 | Liver_r5p [cytosol] ⇌ Liver_r5p [endoplasmic reticulum] | several | - | - | -
Liver_r0841 | Liver_ru5p_D [cytosol] ⇌ Liver_ru5p_D [endoplasmic reticulum] | several | - | - | -
Liver_r0842 | Liver_udpg [cytosol] ⇌ Liver_udpg [endoplasmic reticulum] | several | - | - | -
Liver_UDPGLCter | Liver_udpg [cytosol] + Liver_ump [endoplasmic reticulum] ⇌ Liver_ump [cytosol] + Liver_udpg [endoplasmic reticulum] | several | - | - | -
Liver_UDPGALtg | Liver_udpgal [cytosol] + Liver_ump [Golgi apparatus] ⇌ Liver_udpgal [Golgi apparatus] + Liver_ump [cytosol] | several | - | SLC35A2 | -
Liver_UDPGLCAter | Liver_ump [cytosol] + Liver_udpglcur [endoplasmic reticulum] ⇌ Liver_udpglcur [cytosol] + Liver_ump [endoplasmic reticulum] | several | - | SLC35D1 | -
Liver_HAS1 | Liver_uacgam [cytosol] + Liver_udpglcur [cytosol] → 2 Liver_h [cytosol] + 2 Liver_udp [cytosol] + Liver_ha_pre1 [extracellular space] | several | - | HAS3 or HAS1 or HAS3 or HAS2 | -
Liver_HAS2 | Liver_ha_pre1 [extracellular space] + Liver_uacgam [cytosol] + Liver_udpglcur [cytosol] → 2 Liver_h [cytosol] + 2 Liver_udp [cytosol] + Liver_ha [extracellular space] | several | - | HAS3 or HAS1 or HAS3 or HAS2 | -
Liver_EX_ha(e)_[bc] | Liver_ha [extracellular space] ⇌ ha [bc] | several | - | - | -
Gall_EX_ha(e)_[bc] | ha [bc] → Gall_ha [extracellular space] | several | - | - | -
Gall_HAtly | Gall_ha [extracellular space] → Gall_ha [compartment l] | several | - | - | -
Kidney_EX_ha(e)_[bc] | ha [bc] → Kidney_ha [extracellular space] | several | - | - | -
Kidney_HAtly | Kidney_ha [extracellular space] → Kidney_ha [compartment l] | several | - | - | -
Kidney_EX_ha(e)_[bcK] | Kidney_ha [extracellular space] → Kidney_ha [bcK] | several | - | - | -
Kidney_EX_ha[bcK]_[bc] | Kidney_ha [bcK] → ha [bc] | several | - | - | -
Lung_EX_ha(e)_[bc] | Lung_ha [extracellular space] ⇌ ha [bc] | several | - | - | -
Skin_EX_ha(e)_[bc] | Skin_ha [extracellular space] ⇌ ha [bc] | several | - | - | -
Adipocytes_EX_ha(e)_[bc] | Adipocytes_ha [extracellular space] ⇌ ha [bc] | several | - | - | -
Retina_EX_ha(e)_[bc] | Retina_ha [extracellular space] ⇌ ha [bc] | several | - | - | -
Heart_EX_ha(e)_[bc] | Heart_ha [extracellular space] ⇌ ha [bc] | several | - | - | -
Agland_EX_ha(e)_[bc] | Agland_ha [extracellular space] ⇌ ha [bc] | several | - | - | -
Urinarybladder_EX_ha(e)_[bc] | Urinarybladder_ha [extracellular space] ⇌ ha [bc] | several | - | - | -
Thyroidgland_EX_ha(e)_[bc] | Thyroidgland_ha [extracellular space] ⇌ ha [bc] | several | - | - | -
Pthyroidgland_EX_ha(e)_[bc] | Pthyroidgland_ha [extracellular space] ⇌ ha [bc] | several | - | - | -
Stomach_EX_ha(e)_[bc] | Stomach_ha [extracellular space] ⇌ ha [bc] | several | - | - | -
Testis_EX_ha(e)_[bc] | Testis_ha [extracellular space] ⇌ ha [bc] | several | - | - | -
Bcells_EX_ha(e)_[bc] | Bcells_ha [extracellular space] ⇌ ha [bc] | several | - | - | -
CD4Tcells_EX_ha(e)_[bc] | CD4Tcells_ha [extracellular space] ⇌ ha [bc] | several | - | - | -
Nkcells_EX_ha(e)_[bc] | Nkcells_ha [extracellular space] ⇌ ha [bc] | several | - | - | -
Monocyte_EX_ha(e)_[bc] | Monocyte_ha [extracellular space] ⇌ ha [bc] | several | - | - | -
Platelet_EX_ha(e)_[bc] | Platelet_ha [extracellular space] ⇌ ha [bc] | several | - | - | -
RBC_EX_ha(e)_[bc] | RBC_ha [extracellular space] ⇌ ha [bc] | several | - | - | -
Pancreas_EX_ha(e)_[bc] | ha [bc] → Pancreas_ha [extracellular space] | several | - | - | -
Pancreas_HAtly | Pancreas_ha [extracellular space] → Pancreas_ha [compartment l] | several | - | - | -
Prostate_EX_ha(e)_[bc] | Prostate_ha [extracellular space] ⇌ ha [bc] | several | - | - | -
Kidney_HAtly[bcK] | Kidney_ha [bcK] → Kidney_ha [compartment l] | several | - | - | -
Kidney_EX_ha(e)_[u] | Kidney_ha [extracellular space] → ha [compartment u] | several | - | - | -
Liver_UDPtl | Liver_udp [cytosol] ⇌ Liver_udp [compartment l] | several | - | - | -
Liver_EX_ha_pre1(e)_[bc] | Liver_ha_pre1 [extracellular space] ⇌ ha_pre1 [bc] | several | - | - | -
Kidney_EX_ha_pre1(e)_[bc] | ha_pre1 [bc] → Kidney_ha_pre1 [extracellular space] | several | - | - | -
Kidney_HAS2 | Kidney_ha_pre1 [extracellular space] + Kidney_uacgam [cytosol] + Kidney_udpglcur [cytosol] → 2 Kidney_h [cytosol] + 2 Kidney_udp [cytosol] + Kidney_ha [extracellular space] | several | - | HAS3 or HAS1 or HAS3 or HAS2 | -
Kidney_UDPtl | Kidney_udp [cytosol] ⇌ Kidney_udp [compartment l] | several | - | - | -
Kidney_EX_ha_pre1(e)_[u] | Kidney_ha_pre1 [extracellular space] → ha_pre1 [compartment u] | several | - | - | -
Lung_EX_ha_pre1(e)_[bc] | Lung_ha_pre1 [extracellular space] ⇌ ha_pre1 [bc] | several | - | - | -
Skin_EX_ha_pre1(e)_[bc] | Skin_ha_pre1 [extracellular space] ⇌ ha_pre1 [bc] | several | - | - | -
Adipocytes_EX_ha_pre1(e)_[bc] | Adipocytes_ha_pre1 [extracellular space] ⇌ ha_pre1 [bc] | several | - | - | -
Retina_EX_ha_pre1(e)_[bc] | Retina_ha_pre1 [extracellular space] ⇌ ha_pre1 [bc] | several | - | - | -
Heart_EX_ha_pre1(e)_[bc] | Heart_ha_pre1 [extracellular space] ⇌ ha_pre1 [bc] | several | - | - | -
Agland_EX_ha_pre1(e)_[bc] | Agland_ha_pre1 [extracellular space] ⇌ ha_pre1 [bc] | several | - | - | -
Urinarybladder_EX_ha_pre1(e)_[bc] | Urinarybladder_ha_pre1 [extracellular space] ⇌ ha_pre1 [bc] | several | - | - | -
Testis_EX_ha_pre1(e)_[bc] | Testis_ha_pre1 [extracellular space] ⇌ ha_pre1 [bc] | several | - | - | -
Prostate_EX_ha_pre1(e)_[bc] | Prostate_ha_pre1 [extracellular space] ⇌ ha_pre1 [bc] | several | - | - | -
Bcells_EX_ha_pre1(e)_[bc] | Bcells_ha_pre1 [extracellular space] ⇌ ha_pre1 [bc] | several | - | - | -
CD4Tcells_EX_ha_pre1(e)_[bc] | CD4Tcells_ha_pre1 [extracellular space] ⇌ ha_pre1 [bc] | several | - | - | -
Nkcells_EX_ha_pre1(e)_[bc] | Nkcells_ha_pre1 [extracellular space] ⇌ ha_pre1 [bc] | several | - | - | -
Platelet_EX_ha_pre1(e)_[bc] | Platelet_ha_pre1 [extracellular space] ⇌ ha_pre1 [bc] | several | - | - | -
RBC_EX_ha_pre1(e)_[bc] | RBC_ha_pre1 [extracellular space] ⇌ ha_pre1 [bc] | several | - | - | -
Thyroidgland_EX_ha_pre1(e)_[bc] | Thyroidgland_ha_pre1 [extracellular space] ⇌ ha_pre1 [bc] | several | - | - | -
Liver_UDPGLCAtg | Liver_udpglcur [Golgi apparatus] + Liver_ump [cytosol] ⇌ Liver_udpglcur [cytosol] + Liver_ump [Golgi apparatus] | several | - | - | -
Liver_r2519 | Liver_udpglcur [cytosol] ⇌ Liver_udpglcur [endoplasmic reticulum] | several | - | - | -
Liver_UDPGLCURtr | Liver_udpglcur [extracellular space] ⇌ Liver_udpglcur [cytosol] | several | - | - | -
Liver_UDPGLCURtr[bdL] | Liver_udpglcur [bdL] ⇌ Liver_udpglcur [cytosol] | several | - | - | -
Liver_UDPGLCURtr[bpL] | Liver_udpglcur [bpL] ⇌ Liver_udpglcur [cytosol] | several | - | - | -
Liver_HAS2[bpL] | Liver_uacgam [cytosol] + Liver_udpglcur [cytosol] + Liver_ha_pre1 [bpL] → 2 Liver_h [cytosol] + 2 Liver_udp [cytosol] + Liver_ha [bpL] | several | - | HAS3 or HAS1 or HAS3 or HAS2 | -
Liver_HAtly[bpL] | Liver_ha [bpL] → Liver_ha [compartment l] | several | - | - | -
Liver_UDPXYLtg | Liver_ump [Golgi apparatus] + Liver_udpxyl [cytosol] ⇌ Liver_ump [cytosol] + Liver_udpxyl [Golgi apparatus] | several | - | SLC35B4 | -
Liver_UDPXYLter | Liver_ump [endoplasmic reticulum] + Liver_udpxyl [cytosol] ⇌ Liver_ump [cytosol] + Liver_udpxyl [endoplasmic reticulum] | several | - | - | -
Liver_UGALNACtg | Liver_ump [Golgi apparatus] + Liver_udpacgal [cytosol] ⇌ Liver_udpacgal [Golgi apparatus] + Liver_ump [cytosol] | several | - | SLC35A2 | -
Liver_UGLCNACtg | Liver_uacgam [cytosol] + Liver_ump [Golgi apparatus] ⇌ Liver_uacgam [Golgi apparatus] + Liver_ump [cytosol] | several | - | SLC35D2 | -
Liver_r0845 | Liver_uacgam [cytosol] + Liver_ump [endoplasmic reticulum] → Liver_ump [cytosol] + Liver_uacgam [endoplasmic reticulum] | several | - | SLC35A3 | -
Liver_HMR_6385 | Liver_udpgal [cytosol] + Liver_ump [endoplasmic reticulum] → Liver_ump [cytosol] + Liver_udpgal [endoplasmic reticulum] | several | - | SLC35A2 | -
Liver_r0870 | Liver_fad [extracellular space] ⇌ Liver_fad [cytosol] | several | - | - | -
Liver_r0870[bpL] | Liver_fad [bpL] ⇌ Liver_fad [cytosol] | several | - | - | -
Liver_r0871 | Liver_pydx5p [extracellular space] ⇌ Liver_pydx5p [cytosol] | several | - | - | -
Liver_r0892 | Liver_utp [cytosol] ⇌ Liver_utp [extracellular space] | several | - | - | -
Liver_EX_utp(e)_[bc] | Liver_utp [extracellular space] ⇌ UTP C9H11N2O15P3 [bc] | several | - | - | -
Colon_EX_utp(e)_[bc] | UTP C9H11N2O15P3 [bc] → Colon_utp [extracellular space] | several | - | - | -
Kidney_EX_utp(e)_[bc] | UTP C9H11N2O15P3 [bc] → Kidney_utp [extracellular space] | several | - | - | -
Kidney_r0892 | Kidney_utp [cytosol] ⇌ Kidney_utp [extracellular space] | several | - | - | -
Liver_r0926 | Liver_3pg [mitochondrion] → Liver_3pg [cytosol] | several | - | - | -
Liver_r0931 | Liver_arachd [compartment l] → Liver_arachd [endoplasmic reticulum] | several | - | - | -
Liver_r0936 | Liver_hdca [compartment l] → Liver_hdca [endoplasmic reticulum] | several | - | - | -
Liver_r0940 | Liver_HC00250 [cytosol] ⇌ Liver_HC00250 [extracellular space] | several | - | - | -
Liver_EX_HC00250(e)_[bc] | Liver_HC00250 [extracellular space] ⇌ HC00250 [bc] | several | - | - | -
Gall_EX_HC00250(e)_[bc] | HC00250 [bc] → Gall_HC00250 [extracellular space] | several | - | - | -
Gall_r0940 | Gall_HC00250 [cytosol] ⇌ Gall_HC00250 [extracellular space] | several | - | - | -
Skin_EX_HC00250(e)_[bc] | Skin_HC00250 [extracellular space] ⇌ HC00250 [bc] | several | - | - | -
Adipocytes_EX_HC00250(e)_[bc] | Adipocytes_HC00250 [extracellular space] ⇌ HC00250 [bc] | several | - | - | -
Retina_EX_HC00250(e)_[bc] | Retina_HC00250 [extracellular space] ⇌ HC00250 [bc] | several | - | - | -
Agland_EX_HC00250(e)_[bc] | Agland_HC00250 [extracellular space] ⇌ HC00250 [bc] | several | - | - | -
Thyroidgland_EX_HC00250(e)_[bc] | Thyroidgland_HC00250 [extracellular space] ⇌ HC00250 [bc] | several | - | - | -
Stomach_EX_HC00250(e)_[bc] | Stomach_HC00250 [extracellular space] ⇌ HC00250 [bc] | several | - | - | -
Testis_EX_HC00250(e)_[bc] | Testis_HC00250 [extracellular space] ⇌ HC00250 [bc] | several | - | - | -
Prostate_EX_HC00250(e)_[bc] | Prostate_HC00250 [extracellular space] ⇌ HC00250 [bc] | several | - | - | -
Bcells_EX_HC00250(e)_[bc] | Bcells_HC00250 [extracellular space] ⇌ HC00250 [bc] | several | - | - | -
Monocyte_EX_HC00250(e)_[bc] | Monocyte_HC00250 [extracellular space] ⇌ HC00250 [bc] | several | - | - | -
RBC_EX_HC00250(e)_[bc] | RBC_HC00250 [extracellular space] ⇌ HC00250 [bc] | several | - | - | -
Kidney_EX_HC00250(e)_[bc] | HC00250 [bc] → Kidney_HC00250 [extracellular space] | several | - | - | -
Kidney_EX_HC00250(e)_[bcK] | Kidney_HC00250 [extracellular space] → Kidney_HC00250 [bcK] | several | - | - | -
Kidney_EX_HC00250[bcK]_[bc] | Kidney_HC00250 [bcK] → HC00250 [bc] | several | - | - | -
BBB_HC00250[CSF]upt | HC00250 [bc] → HC00250 [csf] | several | - | - | -
Brain_EX_HC00250(e)_[csf] | Brain_HC00250 [extracellular space] ⇌ HC00250 [csf] | several | - | - | -
BBB_HC00250[CSF]exp | HC00250 [csf] → HC00250 [bc] | several | - | - | -
Lung_EX_HC00250(e)_[bc] | Lung_HC00250 [extracellular space] ⇌ HC00250 [bc] | several | - | - | -
Urinarybladder_EX_HC00250(e)_[bc] | Urinarybladder_HC00250 [extracellular space] ⇌ HC00250 [bc] | several | - | - | -
CD4Tcells_EX_HC00250(e)_[bc] | CD4Tcells_HC00250 [extracellular space] ⇌ HC00250 [bc] | several | - | - | -
Nkcells_EX_HC00250(e)_[bc] | Nkcells_HC00250 [extracellular space] ⇌ HC00250 [bc] | several | - | - | -
Scord_EX_HC00250(e)_[csf] | Scord_HC00250 [extracellular space] ⇌ HC00250 [csf] | several | - | - | -
Kidney_EX_HC00250(e)_[u] | Kidney_HC00250 [extracellular space] → HC00250 [compartment u] | several | - | - | -
Liver_r0942 | Liver_creat [cytosol] ⇌ Liver_creat [extracellular space] | several | - | SLC6A8 | -
Liver_r0944 | Liver_spmd [cytosol] ⇌ Liver_spmd [extracellular space] | several | - | - | -
Liver_r0950 | Liver_dgmp [mitochondrion] → Liver_dgmp [cytosol] | several | - | - | -
Liver_r0954 | Liver_mev_R [cytosol] ⇌ Liver_mev_R [compartment x] | several | - | SLC16A1 | -
Liver_r0968 | Liver_acmana [endoplasmic reticulum] → Liver_acmana [extracellular space] | several | - | - | -
Liver_EX_acmana(e)_[bc] | Liver_acmana [extracellular space] ⇌ acmana [bc] | several | - | - | -
Kidney_EX_acmana(e)_[bc] | acmana [bc] → Kidney_acmana [extracellular space] | several | - | - | -
Kidney_EX_acmana(e)_[u] | Kidney_acmana [extracellular space] → acmana [compartment u] | several | - | - | -
Kidney_EX_acmana(e)_[bcK] | Kidney_acmana [extracellular space] → Kidney_acmana [bcK] | several | - | - | -
Kidney_EX_acmana[bcK]_[bc] | Kidney_acmana [bcK] → acmana [bc] | several | - | - | -
BBB_ACMANA[CSF]upt | acmana [bc] → acmana [csf] | several | - | - | -
Scord_EX_acmana(e)_[csf] | Scord_acmana [extracellular space] ⇌ acmana [csf] | several | - | - | -
BBB_ACMANA[CSF]exp | acmana [csf] → acmana [bc] | several | - | - | -
Muscle_EX_acmana(e)_[bc] | Muscle_acmana [extracellular space] ⇌ acmana [bc] | several | - | - | -
Skin_EX_acmana(e)_[bc] | Skin_acmana [extracellular space] ⇌ acmana [bc] | several | - | - | -
Retina_EX_acmana(e)_[bc] | Retina_acmana [extracellular space] ⇌ acmana [bc] | several | - | - | -
Agland_EX_acmana(e)_[bc] | Agland_acmana [extracellular space] ⇌ acmana [bc] | several | - | - | -
Urinarybladder_EX_acmana(e)_[bc] | Urinarybladder_acmana [extracellular space] ⇌ acmana [bc] | several | - | - | -
Stomach_EX_acmana(e)_[bc] | Stomach_acmana [extracellular space] ⇌ acmana [bc] | several | - | - | -
Prostate_EX_acmana(e)_[bc] | Prostate_acmana [extracellular space] ⇌ acmana [bc] | several | - | - | -
Bcells_EX_acmana(e)_[bc] | Bcells_acmana [extracellular space] ⇌ acmana [bc] | several | - | - | -
Monocyte_EX_acmana(e)_[bc] | Monocyte_acmana [extracellular space] ⇌ acmana [bc] | several | - | - | -
Liver_r0973 | Liver_ptth [mitochondrion] ⇌ Liver_ptth [cytosol] | several | - | - | -
Liver_r0975 | Liver_56dthm [mitochondrion] → Liver_56dthm [cytosol] | several | - | - | -
Liver_r0983 | Liver_strdnc [compartment l] → Liver_strdnc [endoplasmic reticulum] | several | - | SLC27A5 | -
Liver_r0986 | Liver_lnlc [compartment l] → Liver_lnlc [endoplasmic reticulum] | several | - | - | -
Liver_r1011 | Liver_dhcholestanate [cytosol] → Liver_dhcholestanate [endoplasmic reticulum] | several | - | - | -
Liver_r1013 | Liver_thcholstoic [cytosol] → Liver_thcholstoic [endoplasmic reticulum] | several | - | - | -
Liver_r1018 | Liver_dcholcoa [endoplasmic reticulum] ⇌ Liver_dcholcoa [cytosol] | several | - | - | -
Liver_r1019 | Liver_dcholcoa [compartment x] ⇌ Liver_dcholcoa [cytosol] | several | - | - | -
Liver_r1020 | Liver_xol7ah3 [mitochondrion] ⇌ Liver_xol7ah3 [cytosol] | several | - | - | -
Liver_r1030 | Liver_C02470 [cytosol] ⇌ Liver_C02470 [extracellular space] | several | - | - | -
Liver_EX_C02470(e)_[bc] | Liver_C02470 [extracellular space] ⇌ C02470 [bc] | several | - | - | -
Kidney_EX_C02470(e)_[bc] | C02470 [bc] → Kidney_C02470 [extracellular space] | several | - | - | -
Kidney_EX_C02470(e)_[u] | Kidney_C02470 [extracellular space] → C02470 [compartment u] | several | - | - | -
Kidney_EX_C02470(e)_[bcK] | Kidney_C02470 [extracellular space] → Kidney_C02470 [bcK] | several | - | - | -
Kidney_EX_C02470[bcK]_[bc] | Kidney_C02470 [bcK] → C02470 [bc] | several | - | - | -
Spleen_EX_C02470(e)_[bc] | Spleen_C02470 [extracellular space] ⇌ C02470 [bc] | several | - | - | -
Adipocytes_EX_C02470(e)_[bc] | Adipocytes_C02470 [extracellular space] ⇌ C02470 [bc] | several | - | - | -
Retina_EX_C02470(e)_[bc] | Retina_C02470 [extracellular space] ⇌ C02470 [bc] | several | - | - | -
Heart_EX_C02470(e)_[bc] | Heart_C02470 [extracellular space] ⇌ C02470 [bc] | several | - | - | -
Testis_EX_C02470(e)_[bc] | Testis_C02470 [extracellular space] ⇌ C02470 [bc] | several | - | - | -
Bcells_EX_C02470(e)_[bc] | Bcells_C02470 [extracellular space] ⇌ C02470 [bc] | several | - | - | -
Muscle_EX_C02470(e)_[bc] | Muscle_C02470 [extracellular space] ⇌ C02470 [bc] | several | - | - | -
Agland_EX_C02470(e)_[bc] | Agland_C02470 [extracellular space] ⇌ C02470 [bc] | several | - | - | -
BBB_C02470[CSF]upt | C02470 [bc] → C02470 [csf] | several | - | - | -
Brain_EX_C02470(e)_[csf] | Brain_C02470 [extracellular space] ⇌ C02470 [csf] | several | - | - | -
BBB_C02470[CSF]exp | C02470 [csf] → C02470 [bc] | several | - | - | -
Liver_r1051 | Liver_chsterol [compartment l] ⇌ Liver_chsterol [endoplasmic reticulum] | several | - | - | -
Liver_r1052 | Liver_chsterol [compartment l] → Liver_chsterol [cytosol] | several | - | - | -
Liver_r1117 | Liver_dtmp [cytosol] ⇌ Liver_dtmp [mitochondrion] | several | - | - | -
Liver_r1301 | Liver_ocdcea [compartment l] → Liver_ocdcea [endoplasmic reticulum] | several | - | - | -
Liver_r1421 | Liver_fald [extracellular space] ⇌ Liver_fald [cytosol] | several | - | - | -
Liver_HMR_3867 | Liver_fald [cytosol] ⇌ Liver_fald [compartment x] | several | - | - | -
Liver_r1421[bpL] | Liver_fald [bpL] ⇌ Liver_fald [cytosol] | several | - | - | -
Liver_r1468 | Liver_hdcoa [cytosol] ⇌ Liver_hdcoa [mitochondrion] | several | - | - | -
Liver_r1493 | Liver_gthrd [cytosol] → Liver_gthrd [extracellular space] | several | - | - | -
Liver_r1512 | Liver_bilirub [extracellular space] → Liver_bilirub [cytosol] | several | - | - | -
Liver_r2537 | Liver_lnlncgcoa [cytosol] ⇌ Liver_lnlncgcoa [endoplasmic reticulum] | several | - | - | -
Liver_r2538 | Liver_dlnlcgcoa [cytosol] ⇌ Liver_dlnlcgcoa [endoplasmic reticulum] | several | - | - | -
Liver_r2539 | Liver_L2aadp [mitochondrion] + Liver_L2aadp6sa [cytosol] ⇌ Liver_L2aadp [cytosol] + Liver_L2aadp6sa [mitochondrion] | several | - | - | -
Liver_2MB2COAc | Liver_2mb2coa [mitochondrion] ⇌ Liver_2mb2coa [cytosol] | several | - | DBI | -
Liver_3HBCOARc | Liver_3hbcoa_R [mitochondrion] ⇌ Liver_3hbcoa_R [cytosol] | several | - | DBI | -
Liver_ADPACtx | Liver_adpac [compartment x] ⇌ Liver_adpac [cytosol] | several | - | - | -
Liver_ADPACtd | Liver_adpac [cytosol] ⇌ Liver_adpac [extracellular space] | several | - | - | -
Liver_EX_adpac(e)_[bc] | Liver_adpac [extracellular space] ⇌ adpac [bc] | several | - | - | -
Kidney_EX_adpac(e)_[bc] | adpac [bc] → Kidney_adpac [extracellular space] | several | - | - | -
Kidney_EX_adpac(e)_[u] | Kidney_adpac [extracellular space] → adpac [compartment u] | several | - | - | -
Kidney_EX_adpac(e)_[bcK] | Kidney_adpac [extracellular space] → Kidney_adpac [bcK] | several | - | - | -
Kidney_EX_adpac[bcK]_[bc] | Kidney_adpac [bcK] → adpac [bc] | several | - | - | -
Liver_C10DCCACT | Liver_c10dc [compartment x] ⇌ Liver_c10dc [cytosol] | several | - | SLC25A20 | -
Liver_C10DCe[bdL] | Liver_c10dc [cytosol] → Liver_c10dc [bdL] | several | - | - | -
Liver_EX_c10dc[bdL]_[bd] | Liver_c10dc [bdL] → c10dc [bd] | several | - | - | -
BileDuct_EX_c10dc[bd]_[luSI] | c10dc [bd] → c10dc [luSI] | several | - | - | - Closed in the default model.
SI_EX_c10dc[luSI]_[luLI] | c10dc [luSI] → c10dc [luLI] | several | - | - | -
LI_EX_c10dc[luLI]_[fe] | c10dc [luLI] → c10dc [fe] | several | - | - | -
Liver_C141ACBP | Liver_3tetd7ecoa [mitochondrion] ⇌ Liver_3tetd7ecoa [cytosol] | several | - | DBI | -
Liver_C142ACBP | Liver_3ttetddcoa [mitochondrion] ⇌ Liver_3ttetddcoa [cytosol] | several | - | DBI | -
Liver_C162ACBP | Liver_3thexddcoa [mitochondrion] ⇌ Liver_3thexddcoa [cytosol] | several | - | DBI | -
Liver_C3DCe | Liver_c3dc [cytosol] → Liver_c3dc [extracellular space] | several | - | - | -
Liver_EX_c3dc(e)_[bc] | Liver_c3dc [extracellular space] ⇌ c3dc [bc] | several | - | - | -
Kidney_EX_c3dc(e)_[bc] | c3dc [bc] → Kidney_c3dc [extracellular space] | several | - | - | -
Kidney_EX_c3dc(e)_[u] | Kidney_c3dc [extracellular space] → c3dc [compartment u] | several | - | - | -
Kidney_EX_c3dc(e)_[bcK] | Kidney_c3dc [extracellular space] → Kidney_c3dc [bcK] | several | - | - | -
Kidney_EX_c3dc[bcK]_[bc] | Kidney_c3dc [bcK] → c3dc [bc] | several | - | - | -
Lung_EX_c3dc(e)_[bc] | Lung_c3dc [extracellular space] ⇌ c3dc [bc] | several | - | - | -
Muscle_EX_c3dc(e)_[bc] | Muscle_c3dc [extracellular space] ⇌ c3dc [bc] | several | - | - | -
Heart_EX_c3dc(e)_[bc] | Heart_c3dc [extracellular space] ⇌ c3dc [bc] | several | - | - | -
Liver_C4tcx | Liver_c4crn [compartment x] ⇌ Liver_c4crn [cytosol] | several | - | SLC25A20 | -
Liver_C4CRNe[bdL] | Liver_c4crn [cytosol] → Liver_c4crn [bdL] | several | - | - | -
Liver_EX_c4crn[bdL]_[bd] | Liver_c4crn [bdL] → c4crn [bd] | several | - | - | -
BileDuct_EX_c4crn[bd]_[luSI] | c4crn [bd] → c4crn [luSI] | several | - | - | - Closed in the default model.
SI_EX_c4crn[luSI]_[luLI] | c4crn [luSI] → c4crn [luLI] | several | - | - | -
LI_EX_c4crn[luLI]_[fe] | c4crn [luLI] → c4crn [fe] | several | - | - | -
Liver_C5DCe | Liver_c5dc [cytosol] → Liver_c5dc [extracellular space] | several | - | - | -
Liver_EX_c5dc(e)_[bc] | Liver_c5dc [extracellular space] ⇌ c5dc [bc] | several | - | - | -
Kidney_EX_c5dc(e)_[bc] | c5dc [bc] → Kidney_c5dc [extracellular space] | several | - | - | -
Kidney_EX_c5dc(e)_[u] | Kidney_c5dc [extracellular space] → c5dc [compartment u] | several | - | - | -
Kidney_EX_c5dc(e)_[bcK] | Kidney_c5dc [extracellular space] → Kidney_c5dc [bcK] | several | - | - | -
Kidney_EX_c5dc[bcK]_[bc] | Kidney_c5dc [bcK] → c5dc [bc] | several | - | - | -
Lung_EX_c5dc(e)_[bc] | Lung_c5dc [extracellular space] ⇌ c5dc [bc] | several | - | - | -
Muscle_EX_c5dc(e)_[bc] | Muscle_c5dc [extracellular space] ⇌ c5dc [bc] | several | - | - | -
Retina_EX_c5dc(e)_[bc] | Retina_c5dc [extracellular space] ⇌ c5dc [bc] | several | - | - | -
Heart_EX_c5dc(e)_[bc] | Heart_c5dc [extracellular space] ⇌ c5dc [bc] | several | - | - | -
Liver_C6DCCACT | Liver_c6dc [compartment x] ⇌ Liver_c6dc [cytosol] | several | - | SLC25A20 | -
Liver_C6DCe[bdL] | Liver_c6dc [cytosol] → Liver_c6dc [bdL] | several | - | - | -
Liver_EX_c6dc[bdL]_[bd] | Liver_c6dc [bdL] → c6dc [bd] | several | - | - | -
BileDuct_EX_c6dc[bd]_[luSI] | c6dc [bd] → c6dc [luSI] | several | - | - | - Closed in the default model.
SI_EX_c6dc[luSI]_[luLI] | c6dc [luSI] → c6dc [luLI] | several | - | - | -
LI_EX_c6dc[luLI]_[fe] | c6dc [luLI] → c6dc [fe] | several | - | - | -
Liver_C6DCe | Liver_c6dc [cytosol] → Liver_c6dc [extracellular space] | several | - | - | -
Liver_EX_c6dc(e)_[bc] | Liver_c6dc [extracellular space] ⇌ c6dc [bc] | several | - | - | -
Heart_EX_c6dc(e)_[bc] | Heart_c6dc [extracellular space] ⇌ c6dc [bc] | several | - | - | -
Kidney_EX_c6dc(e)_[bc] | c6dc [bc] → Kidney_c6dc [extracellular space] | several | - | - | -
Kidney_EX_c6dc(e)_[bcK] | Kidney_c6dc [extracellular space] → Kidney_c6dc [bcK] | several | - | - | -
Kidney_EX_c6dc[bcK]_[bc] | Kidney_c6dc [bcK] → c6dc [bc] | several | - | - | -
Kidney_EX_c6dc(e)_[u] | Kidney_c6dc [extracellular space] → c6dc [compartment u] | several | - | - | -
Liver_FAOXC12DCTc | Liver_c12dc [compartment x] ⇌ Liver_c12dc [cytosol] | several | - | SLC25A20 | -
Liver_C12DCe | Liver_c12dc [cytosol] → Liver_c12dc [extracellular space] | several | - | - | -
Liver_EX_c12dc(e)_[bc] | Liver_c12dc [extracellular space] ⇌ c12dc [bc] | several | - | - | -
Kidney_EX_c12dc(e)_[bc] | c12dc [bc] → Kidney_c12dc [extracellular space] | several | - | - | -
Kidney_EX_c12dc(e)_[bcK] | Kidney_c12dc [extracellular space] → Kidney_c12dc [bcK] | several | - | - | -
Kidney_EX_c12dc[bcK]_[bc] | Kidney_c12dc [bcK] → c12dc [bc] | several | - | - | -
Kidney_EX_c12dc(e)_[u] | Kidney_c12dc [extracellular space] → c12dc [compartment u] | several | - | - | -
Liver_C12DCe[bdL] | Liver_c12dc [cytosol] → Liver_c12dc [bdL] | several | - | - | -
Liver_EX_c12dc[bdL]_[bd] | Liver_c12dc [bdL] → c12dc [bd] | several | - | - | -
BileDuct_EX_c12dc[bd]_[luSI] | c12dc [bd] → c12dc [luSI] | several | - | - | - Closed in the default model.
SI_EX_c12dc[luSI]_[luLI] | c12dc [luSI] → c12dc [luLI] | several | - | - | -
LI_EX_c12dc[luLI]_[fe] | c12dc [luLI] → c12dc [fe] | several | - | - | -
Liver_GLUTCOAACBP | Liver_glutcoa [mitochondrion] ⇌ Liver_glutcoa [cytosol] | several | - | DBI | -
Liver_HDCACBP | Liver_3hdcoa [mitochondrion] ⇌ Liver_3hdcoa [cytosol] | several | - | DBI | -
Liver_HDDACBP | Liver_3hddcoa [mitochondrion] ⇌ Liver_3hddcoa [cytosol] | several | - | DBI | -
Liver_HDECAACBP | Liver_3hexdcoa [mitochondrion] ⇌ Liver_3hexdcoa [cytosol] | several | - | DBI | -
Liver_HDECEACBP | Liver_3hdeccoa [mitochondrion] ⇌ Liver_3hdeccoa [cytosol] | several | - | DBI | -
Liver_HEXDIACtr | Liver_hexdiac [cytosol] ⇌ Liver_hexdiac [endoplasmic reticulum] | several | - | - | -
Liver_HEXDICOAACBP | Liver_hexdicoa [endoplasmic reticulum] ⇌ Liver_hexdicoa [cytosol] | several | - | DBI | -
Liver_HEXDICOAACBPx | Liver_hexdicoa [endoplasmic reticulum] → Liver_hexdicoa [compartment x] | several | - | DBI | -
Liver_HIVCACBP | Liver_3ivcoa [mitochondrion] ⇌ Liver_3ivcoa [cytosol] | several | - | DBI | -
Liver_HOCDACBP | Liver_3hodcoa [mitochondrion] ⇌ Liver_3hodcoa [cytosol] | several | - | DBI | -
Liver_HTDCACBP | Liver_3htdcoa [mitochondrion] ⇌ Liver_3htdcoa [cytosol] | several | - | DBI | -
Liver_IVCOAACBP | Liver_ivcoa [mitochondrion] → Liver_ivcoa [cytosol] | several | - | DBI | -
Liver_OCTDEC2ACBP | Liver_3ocddcoa [mitochondrion] ⇌ Liver_3ocddcoa [cytosol] | several | - | DBI | -
Liver_SEBACIDtx | Liver_sebacid [compartment x] ⇌ Liver_sebacid [cytosol] | several | - | - | -
Liver_SEBACIDtd | Liver_sebacid [cytosol] ⇌ Liver_sebacid [extracellular space] | several | - | - | -
Liver_EX_sebacid(e)_[bc] | Liver_sebacid [extracellular space] ⇌ sebacid [bc] | several | - | - | -
Colon_EX_sebacid(e)_[bc] | sebacid [bc] → Colon_sebacid [extracellular space] | several | - | - | -
Kidney_EX_sebacid(e)_[bc] | sebacid [bc] → Kidney_sebacid [extracellular space] | several | - | - | -
Kidney_EX_sebacid(e)_[u] | Kidney_sebacid [extracellular space] → sebacid [compartment u] | several | - | - | -
Kidney_EX_sebacid(e)_[bcK] | Kidney_sebacid [extracellular space] → Kidney_sebacid [bcK] | several | - | - | -
Kidney_EX_sebacid[bcK]_[bc] | Kidney_sebacid [bcK] → sebacid [bc] | several | - | - | -
Liver_SEBACIDtd[bpL] | Liver_sebacid [cytosol] ⇌ Liver_sebacid [bpL] | several | - | - | -
Liver_SUBEACtx | Liver_subeac [compartment x] ⇌ Liver_subeac [cytosol] | several | - | - | -
Liver_SUBEACtd | Liver_subeac [cytosol] ⇌ Liver_subeac [extracellular space] | several | - | - | -
Liver_EX_subeac(e)_[bc] | Liver_subeac [extracellular space] ⇌ subeac [bc] | several | - | - | -
Colon_EX_subeac(e)_[bc] | subeac [bc] → Colon_subeac [extracellular space] | several | - | - | -
Kidney_EX_subeac(e)_[bc] | subeac [bc] → Kidney_subeac [extracellular space] | several | - | - | -
Kidney_EX_subeac(e)_[u] | Kidney_subeac [extracellular space] → subeac [compartment u] | several | - | - | -
Kidney_EX_subeac(e)_[bcK] | Kidney_subeac [extracellular space] → Kidney_subeac [bcK] | several | - | - | -
Kidney_EX_subeac[bcK]_[bc] | Kidney_subeac [bcK] → subeac [bc] | several | - | - | -
BBB_SUBEAC[CSF]upt | subeac [bc] → subeac [csf] | several | - | - | -
BBB_SUBEAC[CSF]exp | subeac [csf] → subeac [bc] | several | - | - | -
Liver_SUBEACtd[bpL] | Liver_subeac [cytosol] ⇌ Liver_subeac [bpL] | several | - | - | -
Liver_SUBERCACT | Liver_c8dc [compartment x] ⇌ Liver_c8dc [cytosol] | several | - | SLC25A20 | -
Liver_C8DCe | Liver_c8dc [cytosol] → Liver_c8dc [extracellular space] | several | - | - | -
Liver_EX_c8dc(e)_[bc] | Liver_c8dc [extracellular space] ⇌ c8dc [bc] | several | - | - | -
Kidney_EX_c8dc(e)_[bc] | c8dc [bc] → Kidney_c8dc [extracellular space] | several | - | - | -
Kidney_EX_c8dc(e)_[bcK] | Kidney_c8dc [extracellular space] → Kidney_c8dc [bcK] | several | - | - | -
Kidney_EX_c8dc[bcK]_[bc] | Kidney_c8dc [bcK] → c8dc [bc] | several | - | - | -
Kidney_EX_c8dc(e)_[u] | Kidney_c8dc [extracellular space] → c8dc [compartment u] | several | - | - | -
Liver_C8DCe[bdL] | Liver_c8dc [cytosol] → Liver_c8dc [bdL] | several | - | - | -
Liver_EX_c8dc[bdL]_[bd] | Liver_c8dc [bdL] → c8dc [bd] | several | - | - | -
BileDuct_EX_c8dc[bd]_[luSI] | c8dc [bd] → c8dc [luSI] | several | - | - | - Closed in the default model.
SI_EX_c8dc[luSI]_[luLI] | c8dc [luSI] → c8dc [luLI] | several | - | - | -
LI_EX_c8dc[luLI]_[fe] | c8dc [luLI] → c8dc [fe] | several | - | - | -
Liver_PCHOLHSTDe | Liver_pchol_hs [cytosol] → Liver_pchol_hs [extracellular space] | several | - | - | -
Liver_DHAPtc | Liver_dhap [mitochondrion] → Liver_dhap [cytosol] | several | - | - | -
Liver_FE3MTP1 | Liver_fe3 [cytosol] → Liver_fe3 [extracellular space] | several | - | SLC40A1 | -
Liver_EX_fe3(e)_[bc] | Liver_fe3 [extracellular space] ⇌ fe3 [bc] | several | - | - | -
Kidney_EX_fe3(e)_[bc] | fe3 [bc] → Kidney_fe3 [extracellular space] | several | - | - | -
Kidney_EX_fe3(e)_[bcK] | Kidney_fe3 [extracellular space] → Kidney_fe3 [bcK] | several | - | - | -
Kidney_EX_fe3[bcK]_[bc] | Kidney_fe3 [bcK] → fe3 [bc] | several | - | - | -
Spleen_EX_fe3(e)_[bc] | Spleen_fe3 [extracellular space] ⇌ fe3 [bc] | several | - | - | -
Lung_EX_fe3(e)_[bc] | Lung_fe3 [extracellular space] ⇌ fe3 [bc] | several | - | - | -
Muscle_EX_fe3(e)_[bc] | Muscle_fe3 [extracellular space] ⇌ fe3 [bc] | several | - | - | -
Retina_EX_fe3(e)_[bc] | Retina_fe3 [extracellular space] ⇌ fe3 [bc] | several | - | - | -
Heart_EX_fe3(e)_[bc] | Heart_fe3 [extracellular space] ⇌ fe3 [bc] | several | - | - | -
Thyroidgland_EX_fe3(e)_[bc] | Thyroidgland_fe3 [extracellular space] ⇌ fe3 [bc] | several | - | - | -
Pthyroidgland_EX_fe3(e)_[bc] | Pthyroidgland_fe3 [extracellular space] ⇌ fe3 [bc] | several | - | - | -
Testis_EX_fe3(e)_[bc] | Testis_fe3 [extracellular space] ⇌ fe3 [bc] | several | - | - | -
Prostate_EX_fe3(e)_[bc] | Prostate_fe3 [extracellular space] ⇌ fe3 [bc] | several | - | - | -
Nkcells_EX_fe3(e)_[bc] | Nkcells_fe3 [extracellular space] ⇌ fe3 [bc] | several | - | - | -
Platelet_EX_fe3(e)_[bc] | Platelet_fe3 [extracellular space] ⇌ fe3 [bc] | several | - | - | -
Colon_EX_fe3(e)_[bc] | fe3 [bc] → Colon_fe3 [extracellular space] | several | - | - | -
Gall_EX_fe3(e)_[bc] | fe3 [bc] → Gall_fe3 [extracellular space] | several | - | - | -
Pancreas_EX_fe3(e)_[bc] | fe3 [bc] → Pancreas_fe3 [extracellular space] | several | - | - | -
Skin_EX_fe3(e)_[bc] | Skin_fe3 [extracellular space] ⇌ fe3 [bc] | several | - | - | -
Adipocytes_EX_fe3(e)_[bc] | Adipocytes_fe3 [extracellular space] ⇌ fe3 [bc] | several | - | - | -
Agland_EX_fe3(e)_[bc] | Agland_fe3 [extracellular space] ⇌ fe3 [bc] | several | - | - | -
Urinarybladder_EX_fe3(e)_[bc] | Urinarybladder_fe3 [extracellular space] ⇌ fe3 [bc] | several | - | - | -
Stomach_EX_fe3(e)_[bc] | Stomach_fe3 [extracellular space] ⇌ fe3 [bc] | several | - | - | -
Monocyte_EX_fe3(e)_[bc] | Monocyte_fe3 [extracellular space] ⇌ fe3 [bc] | several | - | - | -
RBC_EX_fe3(e)_[bc] | RBC_fe3 [extracellular space] ⇌ fe3 [bc] | several | - | - | -
Kidney_EX_fe3(e)_[u] | Kidney_fe3 [extracellular space] → fe3 [compartment u] | several | - | - | -
Liver_34HPPte | Liver_34hpp [extracellular space] ⇌ Liver_34hpp [cytosol] | several | - | - | -
Liver_3MOBte | Liver_3mob [extracellular space] ⇌ Liver_3mob [cytosol] | several | - | - | -
Liver_3MOPte | Liver_3mop [extracellular space] ⇌ Liver_3mop [cytosol] | several | - | - | -
Liver_3MOPte[bpL] | Liver_3mop [bpL] ⇌ Liver_3mop [cytosol] | several | - | - | -
Liver_4MOPte | Liver_4mop [extracellular space] ⇌ Liver_4mop [cytosol] | several | - | - | -
Liver_5MTAte | Liver_5mta [extracellular space] ⇌ Liver_5mta [cytosol] | several | - | - | -
Liver_CBASPte | Liver_cbasp [extracellular space] ⇌ Liver_cbasp [cytosol] | several | - | - | -
Liver_3ANTHRNtr | Liver_3hanthrn [extracellular space] ⇌ Liver_3hanthrn [cytosol] | several | - | - | -
Liver_DCMPtr | Liver_dcmp [extracellular space] ⇌ Liver_dcmp [cytosol] | several | - | - | -
Liver_DCMPtr[bdL] | Liver_dcmp [bdL] ⇌ Liver_dcmp [cytosol] | several | - | - | -
Liver_DCMPtm | Liver_dcmp [mitochondrion] ⇌ Liver_dcmp [cytosol] | several | - | - | -
Liver_G3PCtr | Liver_g3pc [extracellular space] ⇌ Liver_g3pc [cytosol] | several | - | - | -
Liver_XMPtr | Liver_xmp [extracellular space] ⇌ Liver_xmp [cytosol] | several | - | - | -
Liver_IMPtr | Liver_imp [extracellular space] ⇌ Liver_imp [cytosol] | several | - | - | -
Liver_NICRNtr | Liver_nicrnt [extracellular space] ⇌ Liver_nicrnt [cytosol] | several | - | - | -
Liver_NICRNtr[bpL] | Liver_nicrnt [bpL] ⇌ Liver_nicrnt [cytosol] | several | - | - | -
Liver_OROT5Ptr | Liver_orot5p [extracellular space] ⇌ Liver_orot5p [cytosol] | several | - | - | -
Liver_OROT5Ptr[bpL] | Liver_orot5p [bpL] ⇌ Liver_orot5p [cytosol] | several | - | - | -
Liver_RETt | Liver_retinol [extracellular space] → Liver_retinol [cytosol] | several | - | (RBP4 and STRA6 and RBP1) or (RBP4 and STRA6 and RBP2) | -
Liver_3MTPte | Liver_3mtp [cytosol] → Liver_3mtp [extracellular space] | several | - | - | -
Liver_EX_3mtp(e)_[bc] | Liver_3mtp [extracellular space] ⇌ 3mtp [bc] | several | - | - | -
Kidney_EX_3mtp(e)_[bc] | 3mtp [bc] → Kidney_3mtp [extracellular space] | several | - | - | -
Kidney_EX_3mtp(e)_[u] | Kidney_3mtp [extracellular space] → 3mtp [compartment u] | several | - | - | -
Kidney_EX_3mtp(e)_[bcK] | Kidney_3mtp [extracellular space] → Kidney_3mtp [bcK] | several | - | - | -
Kidney_EX_3mtp[bcK]_[bc] | Kidney_3mtp [bcK] → 3mtp [bc] | several | - | - | -
Liver_3HPPNOHGLUCte | Liver_3hpppnohgluc [cytosol] ⇌ Liver_3hpppnohgluc [extracellular space] | several | - | - | -
Liver_EX_3hpppnohgluc(e)_[bc] | Liver_3hpppnohgluc [extracellular space] ⇌ 3hpppnohgluc [bc] | several | - | - | -
Kidney_EX_3hpppnohgluc(e)_[bc] | 3hpppnohgluc [bc] → Kidney_3hpppnohgluc [extracellular space] | several | - | - | -
Kidney_EX_3hpppnohgluc(e)_[u] | Kidney_3hpppnohgluc [extracellular space] → 3hpppnohgluc [compartment u] | several | - | - | -

Subsystem: Transport